One subsystem of Opitutus_sp_GAS368 (AuReMe/HoloInteract), a genome-scale metabolic model of Opitutus sp. GAS368: 4 reactions and 5 genes.

1. glutamine-hydrolyzing carbamoyl-phosphate synthase small subunit
   2 ATP + L-glutamine + hydrogencarbonate + H2O → L-glutamate + carbamoyl phosphate + 2 ADP + phosphate + 2 H+  (cytosol)
   Genes: (BLU29_RS05805) or (BLU29_RS05240)

2. ornithine carbamoyltransferase
   L-ornithine + carbamoyl phosphate ⇌ H+ + L-citrulline + phosphate  (cytosol)
   Genes: BLU29_RS05895

3. argininosuccinate synthase
   L-aspartate + L-citrulline + ATP → H+ + L-arginino-succinate + diphosphate + AMP  (cytosol)
   Genes: BLU29_RS05885

4. argininosuccinate lyase
   L-arginino-succinate ⇌ L-arginine + fumarate  (cytosol)
   Genes: BLU29_RS00885

Genes: BLU29_RS00885, BLU29_RS05885, BLU29_RS05805, BLU29_RS05240, BLU29_RS05895

Subsystem: L-arginine biosynthesis IV (archaebacteria)